Gordonibacter_pamelaeae_7_10_1_bT_DSM_19378 (TobyL98/RP2_gutFBA), a genome-scale metabolic model of Gordonibacter pamelaeae: subsystems with one or two reactions

Tyrosine metabolism
- proton + 5-Carboxy-2-oxohept-3-enedioate → carbon dioxide + 2-Hydroxyhepta-2-4-dienedioate in the cytosol. 5 carboxy 2 oxohept 3 enedioate decarboxylation, encoded by 657308.3.peg.694.
- 2-Oxoglutarate + L-tyrosine ⇌ L-glutamate(1-) + 3-(4-hydroxyphenyl)pyruvate in the cytosol. tyrosine transaminase (EC 2.6.1.1, 2.6.1.5, 2.6.1.57), encoded by 657308.3.peg.2067 or 657308.3.peg.2640.

Tropane, piperidine and pyridine alkaloid biosynthesis
- L-allysine → proton + Water + 1-piperideine-6-carboxylate in the cytosol. 2-Aminoadipate 6-semialdehyde (EC 1.2.1.31, 1.4.1.18), no gene assigned.

Pentose and glucuronate interconversions
- Nicotinamide adenine dinucleotide phosphate + L-arabinitol ⇌ proton + Nicotinamide adenine dinucleotide phosphate - reduced + L-arabinose in the cytosol. L-arabinitol:NADP oxidoreductase, encoded by 657308.3.peg.2341.
- Water + 2 Nicotinamide adenine dinucleotide + UDPglucose ⇌ 3 proton + 2 Nicotinamide adenine dinucleotide - reduced + UDP-D-glucuronate in the cytosol. UDPglucoseNAD+ oxidoreductase, encoded by 657308.3.peg.1312 or 657308.3.peg.1623 or 657308.3.peg.443.

beta-Alanine metabolism
- Water + Nicotinamide adenine dinucleotide + 4-Aminobutanal → 2 proton + Nicotinamide adenine dinucleotide - reduced + 4-Aminobutanoate in the cytosol. Aminobutyraldehyde dehydrogenase (EC 1.2.1.-, 1.2.1.19, 1.2.1.3), encoded by 657308.3.peg.358 or 657308.3.peg.461.
- Nicotinamide adenine dinucleotide phosphate + Water + 4-Aminobutanal ⇌ 2 proton + Nicotinamide adenine dinucleotide phosphate - reduced + 4-Aminobutanoate in the cytosol. 4-Aminobutyraldehyde:nad[c]+ oxidoreductase, encoded by 657308.3.peg.358 or 657308.3.peg.461.

Butanoate metabolism
- proton + Nicotinamide adenine dinucleotide - reduced + crotonoyl-CoA(4-) ⇌ Nicotinamide adenine dinucleotide + Butanoyl-CoA in the cytosol. acyl-CoA dehydrogenase (butanoyl-CoA) (EC 1.3.1.44, 1.3.1.9, 1.3.99.2), encoded by 657308.3.peg.1999.

Glutathione metabolism
- Water + L-cysteinylglycine → Glycine + L-cysteine in the cytosol. alanyl aminopeptidase (cys-gly) (EC 3.4.11.1, 3.4.11.2, 3.4.11.23), encoded by 657308.3.peg.1139 or 657308.3.peg.1296 or 657308.3.peg.1657 or 657308.3.peg.577.

Biotin metabolism
- Diphosphate + Biotinyl-5'-AMP → proton + ATP + Biotin in the cytosol. biotin-[acetyl-CoA-carboxylase] ligase, irreversible, encoded by 657308.3.peg.477.
- ATP + Holocarboxylase (biotin covalent bound to Lys residue of apoC) + Bicarbonate → proton + hydrogenphosphate + Carboxybiotin-carboxyl-carrier protein + ADP in the cytosol. biotin-carboxyl-carrier-protein:carbon-dioxide ligase (ADP-forming), encoded by 657308.3.peg.2074 and 657308.3.peg.2075 and 657308.3.peg.342 and 657308.3.peg.477.

Cholesterol metabolism
- Dimethylallyl diphosphate + Isopentenyl diphosphate → Diphosphate + Geranyl diphosphate in the cytosol. dimethylallyltranstransferase (EC 2.5.1.1), encoded by 657308.3.peg.1096.
- Isopentenyl diphosphate + Geranyl diphosphate → Diphosphate + Farnesyl diphosphate in the cytosol. geranyltranstransferase (EC 2.5.1.10), encoded by 657308.3.peg.1096.

Fructose and mannose metabolism
- D-Fructose 1-phosphate ⇌ D-Glyceraldehyde + Dihydroxyacetone phosphate in the cytosol. D-Fructose 1-phosphate D-glyceraldehyde-3-phosphate-lyase (EC 4.1.2.13), encoded by 657308.3.peg.2521.
- L-Rhamnulose 1-phosphate ⇌ Dihydroxyacetone phosphate + (S)-lactaldehyde in the cytosol. Rhamnulose-1-phosphate aldolase (EC 4.1.2.19), encoded by 657308.3.peg.2611.

Galactose metabolism
- proton + UTP + D-Glucose 1-phosphate ⇌ Diphosphate + UDPglucose in the cytosol. UTP-glucose-1-phosphate uridylyltransferase, encoded by 657308.3.peg.413.
- UDPglucose ⇌ UDP-D-galactose(2-) in the cytosol. UDPglucose 4-epimerase (EC 5.1.3.2), encoded by 657308.3.peg.940.

tRNA Charging
- proton + Nicotinamide adenine dinucleotide phosphate - reduced + L-Glutamyl-tRNA(Glu) → Nicotinamide adenine dinucleotide phosphate + L-Glutamate 1-semialdehyde + tRNA (Glu) in the cytosol. glutamyl-tRNA reductase (EC 1.2.1.70), encoded by 657308.3.peg.1230.
- L-glutamate(1-) + ATP + tRNA (Glu) → AMP + Diphosphate + L-Glutamyl-tRNA(Glu) in the cytosol. Glutamyl-tRNA synthetase (EC 6.1.1, 6.1.1.17, 6.1.1.24), encoded by 657308.3.peg.1874.

Tetrahydrobiopterin metabolism
- Water + GTP → proton + Formate + 7,8-dihydroneopterin 3'-triphosphate(4-) in the cytosol. GTP cyclohydrolase I (EC 3.5.4.16), encoded by 657308.3.peg.2220.

Miscellaneous
- Water + carbon dioxide ⇌ proton + Bicarbonate in the cytosol. carboxylic acid dissociation, encoded by 657308.3.peg.635.

Benzoate degradation
- proton + cis,cis-Muconate ⇌ mucolactone in the cytosol. muconate cycloisomerase (EC 5.5.1.1), encoded by 657308.3.peg.2150.

Oxidative phosphorylation
- Water + Diphosphate → proton + 2 hydrogenphosphate in the cytosol. inorganic diphosphatase (EC 3.6.1.1), encoded by 657308.3.peg.2821.

ROS detoxification
- Reduced thioredoxin + Hydrogen peroxide → 2 Water + Oxidized thioredoxin in the cytosol. hydrogen peroxide reductase (thioredoxin) (EC 1.11.1.15, 1.11.1.16), encoded by 657308.3.peg.2412.
- 2 Hydrogen peroxide → 2 Water + O2 in the cytosol. hydrogen-peroxide:hydrogen-peroxide oxidoreductase EC:1.11.1.6, encoded by 657308.3.peg.753.